Pathway: Metabolic pathways - Escherichia coli O81 ED1a (commensal) (part 6 of 9)
KEGG pathway ecq01100
Organism: Escherichia coli O81 ED1a (commensal) (Prokaryotes > Bacteria > Enterobacteria > Escherichia)
Derived from the reference map by orthology, which does not show that the pathway is active here.

Further reactions:
Ammonia <=> L-Glutamine. ATP + L-Glutamate + Ammonia <=> ADP + Orthophosphate + L-Glutamine (R00253, EC 6.3.1.2). Catalysed by glutamine synthetase: glnA (ECED1_4571).
(2R)-3-Sulfolactate <=> 3-Sulfopyruvate. (2R)-3-Sulfolactate + NAD+ <=> 3-Sulfopyruvate + NADH + H+ (R07136, EC 1.1.1.37). Catalysed by malate dehydrogenase: mdh.
3-Oxopropanoate <=> Acetyl-CoA. 3-Oxopropanoate + CoA + NAD+ <=> Acetyl-CoA + CO2 + NADH + H+ (R00705, EC 1.2.1.18, 1.2.1.27). Catalysed by malonate-semialdehyde dehydrogenase (acetylating) / methylmalonate-semialdehyde dehydrogenase: ECED1_0300.
3-Oxopropanoate <=> Acetyl-CoA. 3-Oxopropanoate + CoA + NADP+ <=> Acetyl-CoA + CO2 + NADPH + H+ (R00706, EC 1.2.1.18). Catalysed by malonate-semialdehyde dehydrogenase (acetylating) / methylmalonate-semialdehyde dehydrogenase: ECED1_0300.
O-Phospho-L-homoserine <=> L-Threonine. O-Phospho-L-homoserine + H2O <=> L-Threonine + Orthophosphate (R01466, EC 4.2.3.1). Catalysed by threonine synthase: thrC (ECED1_0003).
Palmitoyl-CoA <=> 3-Dehydrosphinganine. Palmitoyl-CoA + L-Serine <=> 3-Dehydrosphinganine + CoA + CO2 (R01281, EC 2.3.1.50). Catalysed by serine palmitoyltransferase: ECED1_3628.
Reduced FMN <=> FMN. Reduced FMN + NAD+ <=> FMN + NADH + H+ (R05705, EC 1.5.1.41). Catalysed by NAD(P)H-flavin reductase: fre (ECED1_4546).
1-Dephospho-KDO2-lipid A <=> 1-PEtN-KDO2-lipid A. Phosphatidylethanolamine + 1-Dephospho-KDO2-lipid A <=> Diacylglycerol + 1-PEtN-KDO2-lipid A (R12202, EC 2.7.8.43). Catalysed by lipid A ethanolaminephosphotransferase: ECED1_3549, eptA (ECED1_4848).
L-Serine <=> Pyruvate. L-Serine <=> Pyruvate + Ammonia (R00220, EC 4.3.1.17, 4.3.1.19). Catalysed by L-serine dehydratase: sdaA (ECED1_2017), sdaB (ECED1_3250), tdcG (ECED1_3777); threonine dehydratase: tdcB, ilvA.
8-Amino-7-(carboxyamino)nonanoate <=> Dethiobiotin. 8-Amino-7-(carboxyamino)nonanoate + ATP <=> Dethiobiotin + ADP + Orthophosphate (R12934, EC 6.3.3.3). Catalysed by dethiobiotin synthetase: bioD, ynfK.
Decaprenol phosphate + UDP-N-acetyl-D-glucosamine <=> GlcNAc-pyrophosphoryldecaprenol. UDP-N-acetyl-D-glucosamine + Decaprenol phosphate <=> UMP + GlcNAc-pyrophosphoryldecaprenol (R12075, EC 2.7.8.35). Catalysed by UDP-GlcNAc:undecaprenyl-phosphate/decaprenyl-phosphate GlcNAc-1-phosphate transferase: rfe (ECED1_4469).
S-Adenosyl-L-methionine <=> S-Adenosyl-L-homocysteine. S-Adenosyl-L-methionine + DNA cytosine <=> S-Adenosyl-L-homocysteine + 5-Methylcytosine in DNA (R04858, EC 2.1.1.37). Catalysed by DNA (cytosine-5)-methyltransferase 1: dcm (ECED1_2228).
1D-myo-Inositol 3-phosphate <=> myo-Inositol. 1D-myo-Inositol 3-phosphate + H2O <=> myo-Inositol + Orthophosphate (R01187, EC 3.1.3.25). Catalysed by myo-inositol-1(or 4)-monophosphatase: suhB (ECED1_2964).
D-arabino-Hex-3-ulose 6-phosphate <=> D-Fructose 6-phosphate (R05339, EC 5.3.1.27). Catalysed by 6-phospho-3-hexuloisomerase: conserved hypothetical protein (ECED1_4515).
6-Phospho-D-gluconate <=> 2-Dehydro-3-deoxy-6-phospho-D-gluconate. 6-Phospho-D-gluconate <=> 2-Dehydro-3-deoxy-6-phospho-D-gluconate + H2O (R02036, EC 4.2.1.12). Catalysed by phosphogluconate dehydratase: edd (ECED1_2056).
(S)-Malate <=> Pyruvate + CO2. (S)-Malate + NADP+ <=> Pyruvate + CO2 + NADPH + H+ (R00216, EC 1.1.1.40). Catalysed by malate dehydrogenase (oxaloacetate-decarboxylating)(NADP+): maeB (ECED1_2896).
sn-Glycerol 3-phosphate <=> 1-Acyl-sn-glycerol 3-phosphate. sn-Glycerol 3-phosphate + Acyl-CoA <=> 1-Acyl-sn-glycerol 3-phosphate + CoA (R00851, EC 2.3.1.15). Catalysed by glycerol-3-phosphate O-acyltransferase: plsB (ECED1_4756).
1-Acyl-sn-glycerol 3-phosphate <=> Phosphatidate. Phosphatidate + CoA <=> 1-Acyl-sn-glycerol 3-phosphate + Acyl-CoA (R02241, EC 2.3.1.51). Catalysed by 1-acyl-sn-glycerol-3-phosphate acyltransferase: plsC (ECED1_3676).
(S)-1-Pyrroline-5-carboxylate <=> L-Proline. L-Proline + NAD+ <=> (S)-1-Pyrroline-5-carboxylate + NADH + H+ (R01248, EC 1.5.1.2). Catalysed by pyrroline-5-carboxylate reductase: proC.
1,6-Anhydro-N-acetyl-beta-muramate <=> N-Acetylmuramic acid 6-phosphate. ATP + 1,6-Anhydro-N-acetyl-beta-muramate + H2O <=> ADP + N-Acetylmuramic acid 6-phosphate (R12755, EC 2.7.1.170). Catalysed by anhydro-N-acetylmuramic acid kinase: anmK (ECED1_1841).
Prephenate <=> L-Arogenate. Oxaloacetate + L-Arogenate <=> L-Aspartate + Prephenate (R01731, EC 2.6.1.57). Catalysed by aromatic-amino-acid transaminase: tyrB.
alpha-D-Glucose 6-phosphate <=> D-Glucose 1-phosphate. D-Glucose 1-phosphate <=> alpha-D-Glucose 6-phosphate (R00959, EC 5.4.2.2). Catalysed by phosphoglucomutase: pgm.
Pectin <=> Pectate. Pectin + n H2O <=> n Methanol + Pectate (R02362, EC 3.1.1.11). Catalysed by pectinesterase: ybhC (ECED1_0736).
L-Ornithine <=> D-Ornithine (R00672, EC 5.1.1.10). Catalysed by amino-acid racemase: ygeA.
L-Arogenate <=> L-Phenylalanine. L-Arogenate <=> L-Phenylalanine + H2O + CO2 (R00691, EC 4.2.1.51). Catalysed by chorismate mutase / prephenate dehydratase: pheA.
N-Acetyl-D-glucosamine <=> N-Acetyl-D-glucosamine 6-phosphate. ATP + N-Acetyl-D-glucosamine <=> ADP + N-Acetyl-D-glucosamine 6-phosphate (R01201, EC 2.7.1.59). Catalysed by N-acetylglucosamine kinase: ycfX (ECED1_1262).
L-Ornithine <=> Putrescine. L-Ornithine <=> Putrescine + CO2 (R00670, EC 4.1.1.17). Catalysed by ornithine decarboxylase: speF (ECED1_0672), speC (ECED1_3428).
Hexadecanoic acid <=> Palmitoyl-CoA. ATP + Hexadecanoic acid + CoA <=> AMP + Palmitoyl-CoA + Diphosphate (R01280, EC 6.2.1.3). Catalysed by long-chain-fatty-acid---CoA ligase: fadD (ECED1_2008).
Ubiquinone + NADH + H+ => Ubiquinol + NAD+. Ubiquinone + NADH + H+ + 4 H+ <=> Ubiquinol + NAD+ + 4 H+ (R11945, EC 7.1.1.2). Catalysed by NADH-quinone oxidoreductase subunit A: nuoA (ECED1_2752); NADH-quinone oxidoreductase subunit B: nuoB (ECED1_2751); NADH-quinone oxidoreductase subunit E: nuoE (ECED1_2749); NADH-quinone oxidoreductase subunit F: nuoF (ECED1_2748); NADH-quinone oxidoreductase subunit G: nuoG (ECED1_2747); NADH-quinone oxidoreductase subunit H: nuoH (ECED1_2746); NADH-quinone oxidoreductase subunit I: nuoI (ECED1_2745); NADH-quinone oxidoreductase subunit J: nuoJ (ECED1_2744); NADH-quinone oxidoreductase subunit K: nuoK (ECED1_2743); NADH-quinone oxidoreductase subunit L: nuoL (ECED1_2742); NADH-quinone oxidoreductase subunit M: nuoM (ECED1_2741); NADH-quinone oxidoreductase subunit N: nuoN (ECED1_2740); NADH-quinone oxidoreductase subunit C/D: nuoC (ECED1_2750).
D-Ribose 5-phosphate <=> 5-Phospho-alpha-D-ribose 1-diphosphate. ATP + D-Ribose 5-phosphate <=> AMP + 5-Phospho-alpha-D-ribose 1-diphosphate (R01049, EC 2.7.6.1). Catalysed by ribose-phosphate pyrophosphokinase: prsA (ECED1_1355).
2-Oxoadipate <=> Glutaryl-CoA. 2-Oxoadipate + CoA + NAD+ <=> Glutaryl-CoA + CO2 + NADH + H+ (R01933, EC 1.2.1.-). Catalysed by dihydrolipoyl dehydrogenase: lpd, ECED1_4772; 2-oxoglutarate dehydrogenase E2 component (dihydrolipoamide succinyltransferase): sucB.
Malonyl-[acyl-carrier protein] + Hexadecanoyl-[acp] <=> 3-Oxostearoyl-[acp]. Hexadecanoyl-[acp] + Malonyl-[acyl-carrier protein] <=> 3-Oxostearoyl-[acp] + Acyl-carrier protein + CO2 (R07762, EC 2.3.1.179, 2.3.1.41). Catalysed by 3-oxoacyl-[acyl-carrier-protein] synthase I: fabB; 3-oxoacyl-[acyl-carrier-protein] synthase II: fabF.
3-Oxostearoyl-[acp] <=> (3R)-3-Hydroxyoctadecanoyl-[acyl-carrier protein]. 3-Oxostearoyl-[acp] + NADPH + H+ <=> (3R)-3-Hydroxyoctadecanoyl-[acyl-carrier protein] + NADP+ (R07763, EC 1.1.1.100). Catalysed by 3-oxoacyl-[acyl-carrier protein] reductase: fabG.
(3R)-3-Hydroxyoctadecanoyl-[acyl-carrier protein] <=> (2E)-Octadecenoyl-[acp]. (3R)-3-Hydroxyoctadecanoyl-[acyl-carrier protein] <=> (2E)-Octadecenoyl-[acp] + H2O (R07764, EC 2.3.1.-, 4.2.1.-). Catalysed by 3-hydroxyacyl-[acyl-carrier-protein] dehydratase: fabZ.
(2E)-Octadecenoyl-[acp] <=> Octadecanoyl-[acyl-carrier protein]. (2E)-Octadecenoyl-[acp] + NADH + H+ <=> Octadecanoyl-[acyl-carrier protein] + NAD+ (R07765, EC 1.3.1.9). Catalysed by enoyl-[acyl-carrier protein] reductase I: fabI.
Octanoic acid <=> [Lipoyl-carrier protein E2]-N6-octanoyl-L-lysine. ATP + Octanoic acid + Lipoyl-carrier protein E2 <=> [Lipoyl-carrier protein E2]-N6-octanoyl-L-lysine + AMP + Diphosphate (R12429, EC 6.3.1.20). Catalysed by lipoate---protein ligase: lplA (ECED1_5257).
Retinol <=> Retinal. Retinol + NAD+ <=> Retinal + NADH + H+ (R02124, EC 1.1.1.1). Catalysed by S-(hydroxymethyl)glutathione dehydrogenase / alcohol dehydrogenase: frmA (ECED1_0384); alcohol dehydrogenase, propanol-preferring: adhP (ECED1_1631).
CoA <=> Acyl-carrier protein. CoA + Apo-[acyl-carrier protein] <=> Adenosine 3',5'-bisphosphate + Acyl-carrier protein (R01625, EC 2.7.8.7, 2.7.8.-). Catalysed by holo-[acyl-carrier protein] synthase: acpS (ECED1_2992); enterobactin synthetase component D / holo-[acyl-carrier protein] synthase: entD (ECED1_0576); 4'-phosphopantetheinyl transferase: acpT (ECED1_4148).
Acyl-carrier protein <=> Pantetheine 4'-phosphate. Acyl-carrier protein + H2O <=> Pantetheine 4'-phosphate + Apo-[acyl-carrier protein] (R01623, EC 3.1.4.14). Catalysed by acyl carrier protein phosphodiesterase: acpH (ECED1_0427).
Pantetheine 4'-phosphate <=> Dephospho-CoA. Dephospho-CoA + H2O <=> Pantetheine 4'-phosphate + AMP (R03036, EC 3.6.1.9). Catalysed by nucleoside triphosphate diphosphatase: mazG (ECED1_3234).
Butanoyl-CoA <=> Acetoacetyl-CoA. Butanoyl-CoA + Acetoacetate <=> Butanoic acid + Acetoacetyl-CoA (R01365, EC 2.8.3.9). Catalysed by acetate CoA/acetoacetate CoA-transferase alpha subunit: atoD (ECED1_2687); acetate CoA/acetoacetate CoA-transferase beta subunit: atoA (ECED1_2688).
Acetoacetyl-CoA <=> Acetoacetate. Acetoacetyl-CoA + Acetate <=> Acetoacetate + Acetyl-CoA (R01359, EC 2.8.3.8). Catalysed by acetate CoA/acetoacetate CoA-transferase alpha subunit: atoD; acetate CoA/acetoacetate CoA-transferase beta subunit: atoA; acetate CoA-transferase: ydiF (ECED1_1893).
(S)-3-Hydroxybutanoyl-CoA <=> (R)-3-Hydroxybutanoyl-CoA (R03276, EC 5.1.2.3). Catalysed by 3-hydroxyacyl-CoA dehydrogenase / enoyl-CoA hydratase / 3-hydroxybutyryl-CoA epimerase: yfcX; 3-hydroxyacyl-CoA dehydrogenase / enoyl-CoA hydratase / 3-hydroxybutyryl-CoA epimerase / enoyl-CoA isomerase: fadB.
3-Oxopropanoate <=> beta-Alanine. beta-Alanine + 2-Oxoglutarate <=> 3-Oxopropanoate + L-Glutamate (R00908, EC 2.6.1.19). Catalysed by 4-aminobutyrate aminotransferase / (S)-3-amino-2-methylpropionate transaminase / 5-aminovalerate transaminase: gabT.
Propanoyl-CoA <=> Propanoyl phosphate. Propanoyl-CoA + Orthophosphate <=> Propanoyl phosphate + CoA (R00921, EC 2.3.1.8). Catalysed by phosphate acetyltransferase: pta; putative phosphotransacetylase: ECED1_3449.
Propanoyl-CoA <=> 2-Methylacetoacetyl-CoA. Propanoyl-CoA + Acetyl-CoA <=> CoA + 2-Methylacetoacetyl-CoA (R00927, EC 2.3.1.16). Catalysed by acetyl-CoA acyltransferase: yfcY, fadA.
2,5-Dichloro-4-oxohex-2-enedioate <=> 2,5-Dichloro-carboxymethylenebut-2-en-4-olide. 2,5-Dichloro-carboxymethylenebut-2-en-4-olide + H2O <=> 2,5-Dichloro-4-oxohex-2-enedioate (R06835, EC 3.1.1.45). Catalysed by carboxymethylenebutenolidase: ysgA (ECED1_4527).
Fumarate <=> L-Aspartate. L-Aspartate <=> Fumarate + Ammonia (R00490, EC 4.3.1.1). Catalysed by aspartate ammonia-lyase: aspA (ECED1_4927).
L-Glutamate <=> L-Glutamine. L-Glutamine + H2O <=> L-Glutamate + Ammonia (R00256, EC 3.5.1.2, 6.3.5.5). Catalysed by glutaminase: ybaS (ECED1_0511); carbamoyl-phosphate synthase large subunit: carB; carbamoyl-phosphate synthase small subunit: carA.
2-Oxoglutaramate <=> 2-Oxoglutarate. 2-Oxoglutaramate + H2O <=> 2-Oxoglutarate + Ammonia (R00269, EC 3.5.1.3). Catalysed by omega-amidase: yafV (ECED1_0253).
L-Glutamate <=> D-Glutamate (R00260, EC 5.1.1.3). Catalysed by glutamate racemase: murI (ECED1_4676).
2-Oxoglutarate <=> L-Glutamate. 2 L-Glutamate + NADP+ <=> L-Glutamine + 2-Oxoglutarate + NADPH + H+ (R00114, EC 1.4.1.13). Catalysed by glutamate synthase (NADPH) large chain: gltB; glutamate synthase (NADPH) small chain: gltD.
L-Glutamate <=> (S)-1-Pyrroline-5-carboxylate. (S)-1-Pyrroline-5-carboxylate + NAD+ + 2 H2O <=> L-Glutamate + NADH + H+ (R00707, EC 1.2.1.88). Catalysed by RHH-type transcriptional regulator, proline utilization regulon repressor / proline dehydrogenase / delta 1-pyrroline-5-carboxylate dehydrogenase: putA.
Glyoxylate <=> 2-Hydroxy-3-oxopropanoate. 2 Glyoxylate <=> 2-Hydroxy-3-oxopropanoate + CO2 (R00013, EC 4.1.1.47). Catalysed by tartronate-semialdehyde synthase: gcl (ECED1_0528).
2-Hydroxy-3-oxopropanoate <=> 2-Dehydro-3-deoxy-D-glucarate. 2-Hydroxy-3-oxopropanoate + Pyruvate <=> 2-Dehydro-3-deoxy-D-glucarate (R03277, EC 4.1.2.20). Catalysed by 2-dehydro-3-deoxyglucarate aldolase: garL (ECED1_3787).
Glyoxylate <=> Glycolate. Glycolate + NADP+ <=> Glyoxylate + NADPH + H+ (R00465, EC 1.1.1.79). Catalysed by glyoxylate/hydroxypyruvate/2-ketogluconate reductase: tiaE; glyoxylate/hydroxypyruvate reductase: ycdW.
(4R)-4-Hydroxy-2-oxoglutarate <=> L-erythro-4-Hydroxyglutamate. L-erythro-4-Hydroxyglutamate + 2-Oxoglutarate <=> (4R)-4-Hydroxy-2-oxoglutarate + L-Glutamate (R05052, EC 2.6.1.1). Catalysed by aspartate aminotransferase: aspC.
L-erythro-4-Hydroxyglutamate <=> L-1-Pyrroline-3-hydroxy-5-carboxylate. L-1-Pyrroline-3-hydroxy-5-carboxylate + NAD+ + 2 H2O <=> L-erythro-4-Hydroxyglutamate + NADH + H+ (R04444, EC 1.2.1.88). Catalysed by RHH-type transcriptional regulator, proline utilization regulon repressor / proline dehydrogenase / delta 1-pyrroline-5-carboxylate dehydrogenase: putA.
L-erythro-4-Hydroxyglutamate <=> L-1-Pyrroline-3-hydroxy-5-carboxylate. L-1-Pyrroline-3-hydroxy-5-carboxylate + NADP+ + 2 H2O <=> L-erythro-4-Hydroxyglutamate + NADPH + H+ (R04445, EC 1.2.1.88). Catalysed by RHH-type transcriptional regulator, proline utilization regulon repressor / proline dehydrogenase / delta 1-pyrroline-5-carboxylate dehydrogenase: putA.
L-erythro-4-Hydroxyglutamate <=> L-4-Hydroxyglutamate semialdehyde. L-erythro-4-Hydroxyglutamate + NADH + H+ <=> L-4-Hydroxyglutamate semialdehyde + NAD+ + H2O (R05051, EC 1.2.1.88). Catalysed by RHH-type transcriptional regulator, proline utilization regulon repressor / proline dehydrogenase / delta 1-pyrroline-5-carboxylate dehydrogenase: putA.
Glyoxylate <=> Glycolate. Glycolate + Acceptor <=> Glyoxylate + Reduced acceptor (R00476, EC 1.1.99.14). Catalysed by glycolate dehydrogenase FAD-linked subunit: glcD; glycolate dehydrogenase FAD-binding subunit: glcE.
Glycolaldehyde <=> Glycolate. Glycolaldehyde + NAD+ + H2O <=> Glycolate + NADH + H+ (R01333, EC 1.2.1.21). Catalysed by lactaldehyde dehydrogenase / glycolaldehyde dehydrogenase: aldA (ECED1_1573).
Pyridoxine <=> Pyridoxine phosphate. ATP + Pyridoxine <=> ADP + Pyridoxine phosphate (R01909, EC 2.7.1.35). Catalysed by pyridoxine kinase: pdxY (ECED1_1837), pdxK (ECED1_2862).
Pyridoxine <=> Pyridoxine phosphate. Pyridoxine + Orthophosphate <=> Pyridoxine phosphate + H2O (R01911, EC 3.1.3.74). Catalysed by sugar-phosphatase / pyridoxal phosphatase: yigL (ECED1_4511).
Glycine <=> L-2-Amino-3-oxobutanoic acid. Acetyl-CoA + Glycine <=> CoA + L-2-Amino-3-oxobutanoic acid (R00371, EC 2.3.1.29). Catalysed by glycine C-acetyltransferase: kbl (ECED1_4303).
Glycine <=> L-Threonine. L-Threonine <=> Glycine + Acetaldehyde (R00751, EC 4.1.2.48). Catalysed by threonine aldolase: ltaE (ECED1_0837).
L-Threonine <=> L-2-Amino-3-oxobutanoic acid. L-Threonine + NAD+ <=> L-2-Amino-3-oxobutanoic acid + NADH + H+ (R01465, EC 1.1.1.103). Catalysed by threonine 3-dehydrogenase: tdh (ECED1_4302).
Ammonia <=> Hydroxylamine. Ammonia + NAD+ + H2O <=> Hydroxylamine + NADH + H+ (R00143, EC 1.7.99.1). Catalysed by hydroxylamine reductase: hcp (ECED1_0840).
Ammonia <=> Carbamoyl phosphate. ATP + Ammonia + HCO3- <=> ADP + Carbamoyl phosphate + H2O (R00150, EC 2.7.2.2). Catalysed by carbamate kinase: yahI (ECED1_0352), ybcF (ECED1_0540), yqeA (ECED1_3334), ECED1_4522, arcC (ECED1_5104).
Carbamoyl phosphate + Oxamate <=> Oxalureate. Carbamoyl phosphate + Oxamate <=> Orthophosphate + Oxalureate (R02937, EC 2.1.3.5). Catalysed by oxamate carbamoyltransferase subunit AllF: fdrA (ECED1_0537), ECED1_4524; oxamate carbamoyltransferase subunit AllG: ylbE (ECED1_0538); oxamate carbamoyltransferase subunit AllH: ylbF (ECED1_0539).
Pyruvate <=> (S)-Lactate. (S)-Lactate + 2 Ferricytochrome c <=> Pyruvate + 2 Ferrocytochrome c + 2 H+ (R00196, EC 1.1.2.3). Catalysed by L-lactate dehydrogenase (cytochrome): lldD (ECED1_4291).
Acetate <=> Acetyl adenylate. ATP + Acetate <=> Diphosphate + Acetyl adenylate (R00316, EC 6.2.1.1). Catalysed by acetyl-CoA synthetase: acs.
Acetyl adenylate <=> Acetyl-CoA. Acetyl adenylate + CoA <=> AMP + Acetyl-CoA (R00236, EC 6.2.1.1). Catalysed by acetyl-CoA synthetase: acs.
Acetaldehyde <=> Acetate. Acetaldehyde + NADP+ + H2O <=> Acetate + NADPH + H+ (R00711, EC 1.2.1.-). Catalysed by aldehyde dehydrogenase: aldB (ECED1_4273).
Methylphosphonate <=> alpha-D-Ribose 1-methylphosphonate 5-triphosphate. ATP + Methylphosphonate <=> alpha-D-Ribose 1-methylphosphonate 5-triphosphate + Adenine (R10185, EC 2.7.8.37). Catalysed by alpha-D-ribose 1-methylphosphonate 5-triphosphate synthase subunit PhnL: phnL (ECED1_4831); alpha-D-ribose 1-methylphosphonate 5-triphosphate synthase subunit PhnI: phnI (ECED1_4834); alpha-D-ribose 1-methylphosphonate 5-triphosphate synthase subunit PhnH: phnH (ECED1_4835); alpha-D-ribose 1-methylphosphonate 5-triphosphate synthase subunit PhnG: phnG (ECED1_4836).
alpha-D-Ribose 1-methylphosphonate 5-triphosphate <=> alpha-D-Ribose 1-methylphosphonate 5-phosphate. alpha-D-Ribose 1-methylphosphonate 5-triphosphate + H2O <=> alpha-D-Ribose 1-methylphosphonate 5-phosphate + Diphosphate (R10186, EC 3.6.1.63). Catalysed by alpha-D-ribose 1-methylphosphonate 5-triphosphate diphosphatase: phnM (ECED1_4830).
alpha-D-Ribose 1-methylphosphonate 5-phosphate <=> alpha-D-Ribose 1,2-cyclic phosphate 5-phosphate. alpha-D-Ribose 1-methylphosphonate 5-phosphate + S-Adenosyl-L-methionine + Reduced acceptor <=> alpha-D-Ribose 1,2-cyclic phosphate 5-phosphate + Methane + L-Methionine + 5'-Deoxyadenosine + Acceptor (R10204, EC 4.7.1.1). Catalysed by alpha-D-ribose 1-methylphosphonate 5-phosphate C-P lyase: phnJ (ECED1_4833).
alpha-D-Ribose 1,2-cyclic phosphate 5-phosphate <=> D-Ribose 1,5-bisphosphate. alpha-D-Ribose 1,2-cyclic phosphate 5-phosphate + H2O <=> D-Ribose 1,5-bisphosphate (R10205, EC 3.1.4.55). Catalysed by phosphoribosyl 1,2-cyclic phosphate phosphodiesterase: phnP (ECED1_4827).
D-Ribose 1,5-bisphosphate <=> 5-Phospho-alpha-D-ribose 1-diphosphate. D-Ribose 1,5-bisphosphate + ATP <=> 5-Phospho-alpha-D-ribose 1-diphosphate + ADP (R06836, EC 2.7.4.23). Catalysed by ribose 1,5-bisphosphokinase: phnN (ECED1_4829).
(S)-Lactate <=> Lactoyl-CoA. Lactoyl-CoA + Propanoate <=> (S)-Lactate + Propanoyl-CoA (R01449, EC 2.8.3.1). Catalysed by propionate CoA-transferase: ECED1_5058.
(R)-Lactate <=> Methylglyoxal. (R)-Lactate <=> Methylglyoxal + H2O (R09796, EC 4.2.1.130). Catalysed by D-lactate dehydratase / protein deglycase: hchA (ECED1_2232).
Methylglyoxal <=> Pyruvate. Methylglyoxal + NAD+ + H2O <=> Pyruvate + NADH + H+ (R00203, EC 1.2.1.22). Catalysed by lactaldehyde dehydrogenase / glycolaldehyde dehydrogenase: aldA.
Acetyl phosphate <=> Acetate. Acetyl phosphate + H2O <=> Acetate + Orthophosphate (R00317, EC 3.6.1.7). Catalysed by acylphosphatase: yccX (ECED1_0991).
Pyruvate <=> Acetyl-CoA. Acetyl-CoA + Formate <=> CoA + Pyruvate (R00212, EC 2.3.1.54). Catalysed by formate C-acetyltransferase: pflB (ECED1_0930), tdcE (ECED1_3779).
Pyruvate <=> (R)-Lactate. (R)-Lactate + NAD+ <=> Pyruvate + NADH + H+ (R00704, EC 1.1.1.28). Catalysed by D-lactate dehydrogenase (quinone): dld (ECED1_2577); D-lactate dehydrogenase: ldhA (ECED1_1564).
Pyruvate <=> L-Cysteine. L-Cysteine + H2O <=> Hydrogen sulfide + Pyruvate + Ammonia (R00782, EC 4.4.1.13). Catalysed by cysteine-S-conjugate beta-lyase: metC; cysteine-S-conjugate beta-lyase: malY, ECED1_3270.
L-Cystine <=> Thiocysteine. L-Cystine + H2O <=> Pyruvate + Ammonia + Thiocysteine (R02408, EC 4.4.1.13). Catalysed by cysteine-S-conjugate beta-lyase: metC; cysteine-S-conjugate beta-lyase: malY, ECED1_3270.
L-Cysteate <=> 3-Sulfopyruvate. L-Cysteate + 2-Oxoglutarate <=> 3-Sulfopyruvate + L-Glutamate (R02433, EC 2.6.1.1). Catalysed by aspartate aminotransferase: aspC.
D-Alanine <=> D-Alanyl-D-alanine. ATP + 2 D-Alanine <=> ADP + Orthophosphate + D-Alanyl-D-alanine (R01150, EC 6.3.2.4). Catalysed by D-alanine-D-alanine ligase: ddlB (ECED1_0093), ddlA (ECED1_0404).
Pyruvate <=> Mercaptopyruvate. Mercaptopyruvate + Thioredoxin <=> Hydrogen sulfide + Pyruvate + Thioredoxin disulfide (R03105, EC 2.8.1.2). Catalysed by thiosulfate/3-mercaptopyruvate sulfurtransferase: sseA (ECED1_2952).
L-Cysteine <=> D-Cysteine (R00903, EC 5.1.1.10). Catalysed by amino-acid racemase: ygeA.
D-Cysteine <=> Pyruvate. D-Cysteine + H2O <=> Hydrogen sulfide + Ammonia + Pyruvate (R01874, EC 4.4.1.15). Catalysed by D-cysteine desulfhydrase: yedO (ECED1_2184).
Pyruvate <=> Acetate. Pyruvate + Ubiquinone + H2O <=> Acetate + Ubiquinol + CO2 (R03145, EC 1.2.5.1). Catalysed by pyruvate dehydrogenase (quinone): poxB (ECED1_0838).
3-Sulfinylpyruvate <=> 3-Sulfino-L-alanine. 3-Sulfino-L-alanine + 2-Oxoglutarate <=> 3-Sulfinylpyruvate + L-Glutamate (R02619, EC 2.6.1.1). Catalysed by aspartate aminotransferase: aspC.
L-Cysteine + [Enzyme]-cysteine <=> [Enzyme]-S-sulfanylcysteine. [Enzyme]-cysteine + L-Cysteine <=> [Enzyme]-S-sulfanylcysteine + L-Alanine (R07460, EC 2.8.1.7). Catalysed by cysteine desulfurase: iscS (ECED1_2961).
3-Sulfino-L-alanine <=> Hypotaurine. 3-Sulfino-L-alanine <=> Hypotaurine + CO2 (R02466, EC 4.1.1.15). Catalysed by glutamate decarboxylase: gadB, gadA.
Taurine <=> L-Cysteate. L-Cysteate <=> Taurine + CO2 (R01682, EC 4.1.1.15). Catalysed by glutamate decarboxylase: gadB, gadA.
Pyruvate <=> (R)-Lactate. (R)-Lactate + Quinone <=> Pyruvate + Hydroquinone (R11591, EC 1.1.5.12). Catalysed by D-lactate dehydrogenase (quinone): dld.
Mercaptopyruvate <=> L-Cysteine. L-Cysteine + 2-Oxoglutarate <=> Mercaptopyruvate + Glutamate (R00896, EC 2.6.1.1). Catalysed by aspartate aminotransferase: aspC.
Methylglyoxal <=> Hydroxyacetone. Methylglyoxal + NADPH + H+ <=> Hydroxyacetone + NADP+ (R02528, EC 1.1.1.-). Catalysed by NADP-dependent alcohol dehydrogenase: yqhD (ECED1_3661).
Phosphoenolpyruvate <=> Pyruvate. Nucleoside triphosphate + Pyruvate <=> NDP + Phosphoenolpyruvate (R02320, EC 2.7.1.40). Catalysed by pyruvate kinase: pykF, pykA.
Oxaloacetate <=> L-Aspartate. L-Aspartate + H2O + Oxygen <=> Oxaloacetate + Ammonia + Hydrogen peroxide (R00357, EC 1.4.3.16). Catalysed by L-aspartate oxidase: nadB.
2-Oxoglutarate <=> Succinyl-CoA. 2-Oxoglutarate + CoA + NAD+ <=> Succinyl-CoA + CO2 + NADH + H+ (R08549, EC 1.2.1.105). Catalysed by 2-oxoglutarate dehydrogenase E1 component: sucA; dihydrolipoyl dehydrogenase: lpd, ECED1_4772; 2-oxoglutarate dehydrogenase E2 component (dihydrolipoamide succinyltransferase): sucB.
D-Glutamate <=> D-Glutamine. D-Glutamine + H2O <=> D-Glutamate + Ammonia (R01579, EC 3.5.1.2). Catalysed by glutaminase: ybaS.
L-Glutamine <=> D-Glutamine (R00579, EC 5.1.1.10). Catalysed by amino-acid racemase: ygeA.
4-Hydroxybutanoic acid <=> Succinate semialdehyde. 4-Hydroxybutanoic acid + NAD+ <=> Succinate semialdehyde + NADH + H+ (R01644, EC 1.1.1.61). Catalysed by 4-hydroxybutyrate dehydrogenase / sulfolactaldehyde 3-reductase: yihU.
2-Hydroxy-2,4-pentadienoate <=> 2-Hydroxy-6-oxonona-2,4-diene-1,9-dioate. 2-Hydroxy-2,4-pentadienoate + Succinate <=> 2-Hydroxy-6-oxonona-2,4-diene-1,9-dioate + H2O (R02603, EC 3.7.1.14). Catalysed by 2-hydroxy-6-oxonona-2,4-dienedioate hydrolase: mhpC.
2-Methylprop-2-enoyl-CoA <=> (S)-3-Hydroxyisobutyryl-CoA. 2-Methylprop-2-enoyl-CoA + H2O <=> (S)-3-Hydroxyisobutyryl-CoA (R04224, EC 4.2.1.17). Catalysed by 3-hydroxyacyl-CoA dehydrogenase / enoyl-CoA hydratase / 3-hydroxybutyryl-CoA epimerase: yfcX; 3-hydroxyacyl-CoA dehydrogenase / enoyl-CoA hydratase / 3-hydroxybutyryl-CoA epimerase / enoyl-CoA isomerase: fadB.
(S)-Methylmalonate semialdehyde <=> Propanoyl-CoA. (S)-Methylmalonate semialdehyde + CoA + NAD+ <=> Propanoyl-CoA + CO2 + NADH + H+ (R00935, EC 1.2.1.27). Catalysed by malonate-semialdehyde dehydrogenase (acetylating) / methylmalonate-semialdehyde dehydrogenase: ECED1_0300.
(S)-Methylmalonate semialdehyde <=> L-3-Aminoisobutanoate. L-3-Aminoisobutanoate + 2-Oxoglutarate <=> (S)-Methylmalonate semialdehyde + L-Glutamate (R04188, EC 2.6.1.22). Catalysed by 4-aminobutyrate aminotransferase / (S)-3-amino-2-methylpropionate transaminase / 5-aminovalerate transaminase: gabT.
(9Z,12Z,15Z)-Octadecatrienoic acid <=> Phosphatidylcholine. Phosphatidylcholine + H2O <=> 1-Acyl-sn-glycero-3-phosphocholine + (9Z,12Z,15Z)-Octadecatrienoic acid (R07859, EC 3.1.1.4). Catalysed by phospholipase A1/A2: pldA (ECED1_4506).
(9Z,12Z,15Z)-Octadecatrienoic acid <=> Phosphatidylcholine. Phosphatidylcholine + H2O <=> 2-Acyl-sn-glycero-3-phosphocholine + (9Z,12Z,15Z)-Octadecatrienoic acid (R07860, EC 3.1.1.32). Catalysed by phospholipase A1/A2: pldA.
D-Phenylalanine <=> Phenylpyruvate. D-Phenylalanine + H2O + Quinone <=> Phenylpyruvate + Ammonia + Hydroquinone (R01374, EC 1.4.5.1). Catalysed by D-amino-acid dehydrogenase: dadA (ECED1_1331).
L-Phenylalanine <=> N-Acetyl-L-phenylalanine. Acetyl-CoA + L-Phenylalanine <=> CoA + N-Acetyl-L-phenylalanine (R00693, EC 2.3.1.53). Catalysed by L-phenylalanine/L-methionine N-acetyltransferase: yhhY (ECED1_4115).
L-Phenylalanine <=> 2-Phenylacetamide. L-Phenylalanine + Oxygen <=> 2-Phenylacetamide + CO2 (R00698, EC 1.11.1.21). Catalysed by catalase-peroxidase: katG (ECED1_4648).
Mandelonitrile <=> Prunasin. Prunasin + H2O <=> Mandelonitrile + D-Glucose (R02558, EC 3.2.1.21). Catalysed by beta-glucosidase: bglX (ECED1_2576).
Prunasin <=> Amygdalin. Prunasin + D-Glucose <=> Amygdalin + H2O (R02985, EC 3.2.1.21). Catalysed by beta-glucosidase: bglX.
Quercetin <=> Isoquercitrin. Isoquercitrin + H2O <=> Quercetin + beta-D-Glucose (R13065, EC 3.2.1.21). Catalysed by beta-glucosidase: bglX.
4-Coumaryl alcohol <=> p-Hydroxyphenyl lignin (R04007, EC 1.11.1.21). Catalysed by catalase-peroxidase: katG.
Coniferyl alcohol <=> Guaiacyl lignin (R02596, EC 1.11.1.21). Catalysed by catalase-peroxidase: katG.
Sinapyl alcohol <=> Syringyl lignin (R03919, EC 1.11.1.21). Catalysed by catalase-peroxidase: katG.
Itaconate <=> Itaconyl-CoA. ATP + Itaconate + CoA <=> ADP + Orthophosphate + Itaconyl-CoA (R02404, EC 6.2.1.5). Catalysed by succinyl-CoA synthetase alpha subunit: sucD; succinyl-CoA synthetase beta subunit: sucC.
Glycerone phosphate <=> Methylglyoxal. Glycerone phosphate <=> Methylglyoxal + Orthophosphate (R01016, EC 4.2.3.3). Catalysed by methylglyoxal synthase: mgsA (ECED1_0986).
2-Deoxy-5-keto-D-gluconic acid 6-phosphate <=> 2-Deoxy-5-keto-D-gluconic acid. 2-Deoxy-5-keto-D-gluconic acid + ATP <=> 2-Deoxy-5-keto-D-gluconic acid 6-phosphate + ADP (R05661, EC 2.7.1.92). Catalysed by 5-dehydro-2-deoxygluconokinase: ECED1_0311.
D-Ribulose 5-phosphate <=> D-Ribulose. ATP + D-Ribulose <=> ADP + D-Ribulose 5-phosphate (R01526, EC 2.7.1.16). Catalysed by L-ribulokinase: araB (ECED1_0062).
GTP <=> GMP. GTP + H2O <=> GMP + Diphosphate (R00426, EC 3.6.1.9). Catalysed by nucleoside triphosphate diphosphatase: mazG.
GTP <=> Guanosine 3'-diphosphate 5'-triphosphate. ATP + GTP <=> AMP + Guanosine 3'-diphosphate 5'-triphosphate (R00429, EC 2.7.6.5). Catalysed by GTP pyrophosphokinase: relA (ECED1_3237); GTP diphosphokinase / guanosine-3',5'-bis(diphosphate) 3'-diphosphatase: spoT (ECED1_4334).
Guanosine 3'-diphosphate 5'-triphosphate <=> Guanosine 3',5'-bis(diphosphate). Guanosine 3'-diphosphate 5'-triphosphate + H2O <=> Guanosine 3',5'-bis(diphosphate) + Orthophosphate (R03409, EC 3.6.1.11, 3.6.1.40). Catalysed by exopolyphosphatase / guanosine-5'-triphosphate,3'-diphosphate pyrophosphatase: ppx (ECED1_2926), gpp (ECED1_4463).
Guanosine 3',5'-bis(diphosphate) <=> GDP. Guanosine 3',5'-bis(diphosphate) + H2O <=> GDP + Diphosphate (R00336, EC 3.1.7.2). Catalysed by GTP diphosphokinase / guanosine-3',5'-bis(diphosphate) 3'-diphosphatase: spoT.
GDP <=> GTP. GTP + Pyruvate <=> GDP + Phosphoenolpyruvate (R00430, EC 2.7.1.40). Catalysed by pyruvate kinase: pykF, pykA.
GTP <=> 3',5'-Cyclic GMP. GTP <=> 3',5'-Cyclic GMP + Diphosphate (R00434, EC 4.6.1.1). Catalysed by adenylate cyclase, class 1: cyaA (ECED1_4491).
GMP <=> Guanosine. ATP + Guanosine <=> ADP + GMP (R01228, EC 2.7.1.73). Catalysed by inosine kinase: gsk (ECED1_0500).
Guanine <=> GMP. GMP + Diphosphate <=> Guanine + 5-Phospho-alpha-D-ribose 1-diphosphate (R01229, EC 2.4.2.22, 2.4.2.8). Catalysed by hypoxanthine phosphoribosyltransferase: hpt (ECED1_0129); xanthine phosphoribosyltransferase: gpt (ECED1_0272).
Xanthine <=> Xanthosine 5'-phosphate. Xanthosine 5'-phosphate + Diphosphate <=> Xanthine + 5-Phospho-alpha-D-ribose 1-diphosphate (R02142, EC 2.4.2.22, 2.4.2.8). Catalysed by hypoxanthine phosphoribosyltransferase: hpt; xanthine phosphoribosyltransferase: gpt.
Xanthosine 5'-phosphate <=> Xanthosine. Xanthosine 5'-phosphate + H2O <=> Xanthosine + Orthophosphate (R02719, EC 3.1.3.5). Catalysed by 5'-nucleotidase: nagD; 5'/3'-nucleotidase: surE; 5'-nucleotidase / UDP-sugar diphosphatase: ushA.
Xanthosine <=> Xanthine. Xanthosine + Orthophosphate <=> Xanthine + alpha-D-Ribose 1-phosphate (R02297, EC 2.4.2.1). Catalysed by purine-nucleoside phosphorylase: xapA; purine-nucleoside phosphorylase: deoD; purine/pyrimidine-nucleoside phosphorylase: yaiE.
dGTP <=> dGMP. dGTP + H2O <=> dGMP + Diphosphate (R01855, EC 3.6.1.-). Catalysed by XTP/dITP diphosphohydrolase: yggV (ECED1_3417).
dGTP <=> Deoxyguanosine. dGTP + H2O <=> Deoxyguanosine + Triphosphate (R01856, EC 3.1.5.1). Catalysed by dGTPase: dgt (ECED1_0167).
Deoxyguanosine <=> dGMP. dGMP + H2O <=> Deoxyguanosine + Orthophosphate (R01968, EC 3.1.3.5, 3.1.3.89). Catalysed by 5'-nucleotidase: nagD; 5'/3'-nucleotidase: surE; 5'-nucleotidase: yfdR (ECED1_2128); 5'-deoxynucleotidase: yfbR (ECED1_2755); 5'-nucleotidase / UDP-sugar diphosphatase: ushA.
Deoxyguanosine <=> Guanine. Deoxyguanosine + Orthophosphate <=> Guanine + 2-Deoxy-D-ribose 1-phosphate (R01969, EC 2.4.2.1). Catalysed by purine-nucleoside phosphorylase: xapA; purine-nucleoside phosphorylase: deoD.
GTP <=> dGTP. GTP + Formate <=> dGTP + CO2 + H2O (R11633, EC 1.1.98.6). Catalysed by ribonucleoside-triphosphate reductase (formate): nrdD (ECED1_5093).
